# Biosynthesis of secondary metabolites - Clostridium pasteurianum BC1 (part 1 of 2)
KEGG pathway cpas01110
Organism: Clostridium pasteurianum BC1 (Prokaryotes > Bacteria > Clostridia > Clostridium)
The steps and any description are KEGG's general ones. This genome's genes are matched to them by orthology.
Class: Pathway map

Valine/isoleucine biosynthesis, pyruvate => valine / 2-oxobutanoate => isoleucine (module M00019, complete in this genome)
Step 1: Pyruvate <=> (S)-2-Acetolactate. (S)-2-Acetolactate + CO2 <=> 2 Pyruvate (R00226, EC 2.2.1.6). Catalysed by acetolactate synthase I/II/III large subunit: Clopa_1298, Clopa_2225, Clopa_4275; acetolactate synthase I/III small subunit: Clopa_1299.
Step 2: (S)-2-Acetolactate <=> 3-Hydroxy-3-methyl-2-oxobutanoic acid (R05071, EC 1.1.1.86). Catalysed by ketol-acid reductoisomerase: Clopa_2226.
Step 3: 3-Hydroxy-3-methyl-2-oxobutanoic acid <=> (R)-2,3-Dihydroxy-3-methylbutanoate. (R)-2,3-Dihydroxy-3-methylbutanoate + NADP+ <=> 3-Hydroxy-3-methyl-2-oxobutanoic acid + NADPH + H+ (R04440, EC 1.1.1.86). Catalysed by ketol-acid reductoisomerase: Clopa_2226.
* Alternative to steps 2-3: (S)-2-Acetolactate => (R)-2,3-Dihydroxy-3-methylbutanoate. (R)-2,3-Dihydroxy-3-methylbutanoate + NADP+ <=> (S)-2-Acetolactate + NADPH + H+ (R04439, EC 1.1.1.86). Catalysed by ketol-acid reductoisomerase: Clopa_2226.
Step 4: (R)-2,3-Dihydroxy-3-methylbutanoate <=> 3-Methyl-2-oxobutanoic acid. (R)-2,3-Dihydroxy-3-methylbutanoate <=> 3-Methyl-2-oxobutanoic acid + H2O (R04441, EC 4.2.1.9). Catalysed by dihydroxy-acid dehydratase: Clopa_0502, Clopa_4874.
Step 5: 3-Methyl-2-oxobutanoic acid <=> L-Valine. L-Valine + 2-Oxoglutarate <=> 3-Methyl-2-oxobutanoic acid + L-Glutamate (R01214, EC 2.6.1.42). Catalysed by branched-chain amino acid aminotransferase: Clopa_2981, Clopa_4784.
Step 6: New starting compound: 2-Oxobutanoate <=> (S)-2-Aceto-2-hydroxybutanoate. Pyruvate + 2-Oxobutanoate <=> (S)-2-Aceto-2-hydroxybutanoate + CO2 (R08648, EC 2.2.1.6). Catalysed by acetolactate synthase I/II/III large subunit: Clopa_1298, Clopa_2225, Clopa_4275; acetolactate synthase I/III small subunit: Clopa_1299.
Step 7: (S)-2-Aceto-2-hydroxybutanoate <=> (R)-3-Hydroxy-3-methyl-2-oxopentanoate (R05069, EC 1.1.1.86). Catalysed by ketol-acid reductoisomerase: Clopa_2226.
Step 8: (R)-3-Hydroxy-3-methyl-2-oxopentanoate <=> (R)-2,3-Dihydroxy-3-methylpentanoate. (R)-2,3-Dihydroxy-3-methylpentanoate + NADP+ <=> (R)-3-Hydroxy-3-methyl-2-oxopentanoate + NADPH + H+ (R05068, EC 1.1.1.86). Catalysed by ketol-acid reductoisomerase: Clopa_2226.
Step 9: (R)-2,3-Dihydroxy-3-methylpentanoate <=> (S)-3-Methyl-2-oxopentanoic acid. (R)-2,3-Dihydroxy-3-methylpentanoate <=> (S)-3-Methyl-2-oxopentanoic acid + H2O (R05070, EC 4.2.1.9). Catalysed by dihydroxy-acid dehydratase: Clopa_0502, Clopa_4874.
Step 10: (S)-3-Methyl-2-oxopentanoic acid <=> L-Isoleucine. L-Isoleucine + 2-Oxoglutarate <=> (S)-3-Methyl-2-oxopentanoic acid + L-Glutamate (R02199, EC 2.6.1.42). Catalysed by branched-chain amino acid aminotransferase: Clopa_2981, Clopa_4784.

Histidine biosynthesis, PRPP => histidine (module M00026, complete in this genome)
Step 1: 5-Phospho-alpha-D-ribose 1-diphosphate <=> 1-(5-Phospho-D-ribosyl)-ATP. 1-(5-Phospho-D-ribosyl)-ATP + Diphosphate <=> ATP + 5-Phospho-alpha-D-ribose 1-diphosphate (R01071, EC 2.4.2.17). Catalysed by ATP phosphoribosyltransferase: Clopa_4055; ATP phosphoribosyltransferase regulatory subunit: Clopa_4056.
Step 2: 1-(5-Phospho-D-ribosyl)-ATP <=> Phosphoribosyl-AMP. 1-(5-Phospho-D-ribosyl)-ATP + H2O <=> Phosphoribosyl-AMP + Diphosphate (R04035, EC 3.6.1.31). Catalysed by phosphoribosyl-ATP pyrophosphohydrolase: Clopa_4046.
Step 3: Phosphoribosyl-AMP <=> 5-(5-Phospho-D-ribosylaminoformimino)-1-(5-phosphoribosyl)-imidazole-4-carboxamide. Phosphoribosyl-AMP + H2O <=> 5-(5-Phospho-D-ribosylaminoformimino)-1-(5-phosphoribosyl)-imidazole-4-carboxamide (R04037, EC 3.5.4.19). Catalysed by phosphoribosyl-AMP cyclohydrolase: Clopa_4047.
Step 4: 5-(5-Phospho-D-ribosylaminoformimino)-1-(5-phosphoribosyl)-imidazole-4-carboxamide <=> N-(5'-Phospho-D-1'-ribulosylformimino)-5-amino-1-(5''-phospho-D-ribosyl)-4-imidazolecarboxamide (R04640, EC 5.3.1.16). Catalysed by phosphoribosylformimino-5-aminoimidazole carboxamide ribotide isomerase: Clopa_4051.
Step 5: N-(5'-Phospho-D-1'-ribulosylformimino)-5-amino-1-(5''-phospho-D-ribosyl)-4-imidazolecarboxamide <=> D-erythro-1-(Imidazol-4-yl)glycerol 3-phosphate. N-(5'-Phospho-D-1'-ribulosylformimino)-5-amino-1-(5''-phospho-D-ribosyl)-4-imidazolecarboxamide + L-Glutamine <=> D-erythro-1-(Imidazol-4-yl)glycerol 3-phosphate + 1-(5'-Phosphoribosyl)-5-amino-4-imidazolecarboxamide + L-Glutamate (R04558, EC 4.3.2.10). Catalysed by imidazole glycerol-phosphate synthase subunit HisF: Clopa_4049; imidazole glycerol-phosphate synthase subunit HisH: Clopa_4052.
Step 6: D-erythro-1-(Imidazol-4-yl)glycerol 3-phosphate <=> 3-(Imidazol-4-yl)-2-oxopropyl phosphate. D-erythro-1-(Imidazol-4-yl)glycerol 3-phosphate <=> 3-(Imidazol-4-yl)-2-oxopropyl phosphate + H2O (R03457, EC 4.2.1.19). Catalysed by imidazoleglycerol-phosphate dehydratase: Clopa_4053.
Step 7: 3-(Imidazol-4-yl)-2-oxopropyl phosphate <=> L-Histidinol phosphate. L-Histidinol phosphate + 2-Oxoglutarate <=> 3-(Imidazol-4-yl)-2-oxopropyl phosphate + L-Glutamate (R03243, EC 2.6.1.9). Catalysed by histidinol-phosphate aminotransferase: Clopa_4050, Clopa_4187.
Step 8: L-Histidinol phosphate <=> L-Histidinol. L-Histidinol phosphate + H2O <=> L-Histidinol + Orthophosphate (R03013, EC 3.1.3.15). Catalysed by histidinol-phosphatase (PHP family): Clopa_4057.
Step 9: L-Histidinol <=> L-Histidinal. L-Histidinol + NAD+ <=> L-Histidinal + NADH + H+ (R03012, EC 1.1.1.23). Catalysed by histidinol dehydrogenase: Clopa_4054.
Step 10: L-Histidinal <=> L-Histidine. L-Histidinal + H2O + NAD+ <=> L-Histidine + NADH + H+ (R01163, EC 1.1.1.23). Catalysed by histidinol dehydrogenase: Clopa_4054.

Menaquinone biosynthesis, chorismate (+ polyprenyl-PP) => menaquinol (module M00116, complete in this genome)
Step 1: Chorismate <=> Isochorismate (R01717, EC 5.4.4.2). Catalysed by menaquinone-specific isochorismate synthase: Clopa_1974.
Step 2: Isochorismate <=> 2-Succinyl-5-enolpyruvyl-6-hydroxy-3-cyclohexene-1-carboxylate. Isochorismate + 2-Oxoglutarate <=> 2-Succinyl-5-enolpyruvyl-6-hydroxy-3-cyclohexene-1-carboxylate + CO2 (R08165, EC 2.2.1.9). Catalysed by 2-succinyl-5-enolpyruvyl-6-hydroxy-3-cyclohexene-1-carboxylate synthase: Clopa_1975.
Step 3: 2-Succinyl-5-enolpyruvyl-6-hydroxy-3-cyclohexene-1-carboxylate <=> (1R,6R)-6-Hydroxy-2-succinylcyclohexa-2,4-diene-1-carboxylate. 2-Succinyl-5-enolpyruvyl-6-hydroxy-3-cyclohexene-1-carboxylate <=> (1R,6R)-6-Hydroxy-2-succinylcyclohexa-2,4-diene-1-carboxylate + Pyruvate (R08166, EC 4.2.99.20). Catalysed by 2-succinyl-6-hydroxy-2,4-cyclohexadiene-1-carboxylate synthase: Clopa_1998.
Step 4: (1R,6R)-6-Hydroxy-2-succinylcyclohexa-2,4-diene-1-carboxylate <=> 2-Succinylbenzoate. 2-Succinylbenzoate + H2O <=> (1R,6R)-6-Hydroxy-2-succinylcyclohexa-2,4-diene-1-carboxylate (R04031, EC 4.2.1.113). Catalysed by o-succinylbenzoate synthase: Clopa_2001.
Step 5: 2-Succinylbenzoate <=> 2-Succinylbenzoyl-CoA. ATP + 2-Succinylbenzoate + CoA <=> AMP + Diphosphate + 2-Succinylbenzoyl-CoA (R04030, EC 6.2.1.26). Catalysed by o-succinylbenzoate---CoA ligase: Clopa_2000.
Step 6: 2-Succinylbenzoyl-CoA <=> 1,4-Dihydroxy-2-naphthoyl-CoA. 2-Succinylbenzoyl-CoA <=> 1,4-Dihydroxy-2-naphthoyl-CoA + H2O (R07263, EC 4.1.3.36). Catalysed by naphthoate synthase: Clopa_1999.
Step 7: 1,4-Dihydroxy-2-naphthoyl-CoA <=> 1,4-Dihydroxy-2-naphthoate. 1,4-Dihydroxy-2-naphthoyl-CoA + H2O <=> 1,4-Dihydroxy-2-naphthoate + CoA (R07262, EC 3.1.2.28). Catalysed by 1,4-dihydroxy-2-naphthoyl-CoA hydrolase: Clopa_2002.
Step 8: 1,4-Dihydroxy-2-naphthoate + all-trans-Polyprenyl diphosphate <=> Demethylmenaquinol. all-trans-Polyprenyl diphosphate + 1,4-Dihydroxy-2-naphthoate <=> Demethylmenaquinol + Diphosphate + CO2 (R10757, EC 2.5.1.74). Catalysed by 1,4-dihydroxy-2-naphthoate polyprenyltransferase: Clopa_2003.
Step 9: Demethylmenaquinol <=> Menaquinol. Demethylmenaquinol + S-Adenosyl-L-methionine <=> Menaquinol + S-Adenosyl-L-homocysteine (R09736, EC 2.1.1.163). Catalysed by demethylmenaquinone methyltransferase / 2-methoxy-6-polyprenyl-1,4-benzoquinol methylase: Clopa_1969.

Lysine biosynthesis, DAP aminotransferase pathway, aspartate => lysine (module M00527, complete in this genome)
Step 1: L-Aspartate <=> 4-Phospho-L-aspartate. ATP + L-Aspartate <=> ADP + 4-Phospho-L-aspartate (R00480, EC 2.7.2.4). Catalysed by aspartate kinase: Clopa_0173, Clopa_1180, Clopa_4080.
Step 2: 4-Phospho-L-aspartate <=> L-Aspartate 4-semialdehyde. L-Aspartate 4-semialdehyde + Orthophosphate + NADP+ <=> 4-Phospho-L-aspartate + NADPH + H+ (R02291, EC 1.2.1.11). Catalysed by aspartate-semialdehyde dehydrogenase: Clopa_4723.
Step 3: L-Aspartate 4-semialdehyde <=> (2S,4S)-4-Hydroxy-2,3,4,5-tetrahydrodipicolinate. L-Aspartate 4-semialdehyde + Pyruvate <=> (2S,4S)-4-Hydroxy-2,3,4,5-tetrahydrodipicolinate + H2O (R10147, EC 4.3.3.7). Catalysed by 4-hydroxy-tetrahydrodipicolinate synthase: Clopa_2021, Clopa_3106.
Step 4: (2S,4S)-4-Hydroxy-2,3,4,5-tetrahydrodipicolinate <=> 2,3,4,5-Tetrahydrodipicolinate. 2,3,4,5-Tetrahydrodipicolinate + NAD+ + H2O <=> (2S,4S)-4-Hydroxy-2,3,4,5-tetrahydrodipicolinate + NADH + H+ (R04198, EC 1.17.1.8). Catalysed by 4-hydroxy-tetrahydrodipicolinate reductase: Clopa_3107. Alternatively: 2,3,4,5-Tetrahydrodipicolinate + NADP+ + H2O <=> (2S,4S)-4-Hydroxy-2,3,4,5-tetrahydrodipicolinate + NADPH + H+ (R04199, EC 1.17.1.8). Catalysed by 4-hydroxy-tetrahydrodipicolinate reductase: Clopa_3107.
Step 5: 2,3,4,5-Tetrahydrodipicolinate <=> LL-2,6-Diaminoheptanedioate. LL-2,6-Diaminoheptanedioate + 2-Oxoglutarate <=> 2,3,4,5-Tetrahydrodipicolinate + L-Glutamate + H2O (R07613, EC 2.6.1.83). Catalysed by LL-diaminopimelate aminotransferase: Clopa_2442.
Step 6: LL-2,6-Diaminoheptanedioate <=> meso-2,6-Diaminoheptanedioate (R02735, EC 5.1.1.7). Catalysed by diaminopimelate epimerase: Clopa_0410.
Step 7: meso-2,6-Diaminoheptanedioate <=> L-Lysine. meso-2,6-Diaminoheptanedioate <=> L-Lysine + CO2 (R00451, EC 4.1.1.20). Catalysed by diaminopimelate decarboxylase: Clopa_1181, Clopa_1756.

Tryptophan biosynthesis, chorismate => tryptophan (module M00023, complete in this genome)
Step 1: Chorismate <=> Anthranilate. Chorismate + Ammonia <=> Anthranilate + Pyruvate + H2O (R00985, EC 4.1.3.27). Catalysed by anthranilate synthase component I: Clopa_3494; anthranilate synthase component II: Clopa_3493; anthranilate synthase: Clopa_1534. Alternatively: Chorismate + L-Glutamine <=> Anthranilate + Pyruvate + L-Glutamate (R00986, EC 4.1.3.27). Catalysed by anthranilate synthase component I: Clopa_3494; anthranilate synthase component II: Clopa_3493; anthranilate synthase: Clopa_1534.
Step 2: Anthranilate <=> N-(5-Phospho-D-ribosyl)anthranilate. N-(5-Phospho-D-ribosyl)anthranilate + Diphosphate <=> Anthranilate + 5-Phospho-alpha-D-ribose 1-diphosphate (R01073, EC 2.4.2.18). Catalysed by anthranilate phosphoribosyltransferase: Clopa_3492.
Step 3: N-(5-Phospho-D-ribosyl)anthranilate <=> 1-(2-Carboxyphenylamino)-1-deoxy-D-ribulose 5-phosphate (R03509, EC 5.3.1.24). Catalysed by phosphoribosylanthranilate isomerase: Clopa_3490.
Step 4: 1-(2-Carboxyphenylamino)-1-deoxy-D-ribulose 5-phosphate <=> Indoleglycerol phosphate. 1-(2-Carboxyphenylamino)-1-deoxy-D-ribulose 5-phosphate <=> Indoleglycerol phosphate + CO2 + H2O (R03508, EC 4.1.1.48). Catalysed by indole-3-glycerol phosphate synthase: Clopa_3491.
Step 5: Indoleglycerol phosphate <=> L-Tryptophan. L-Serine + Indoleglycerol phosphate <=> L-Tryptophan + D-Glyceraldehyde 3-phosphate + H2O (R02722, EC 4.2.1.20). Catalysed by tryptophan synthase alpha chain: Clopa_3488; tryptophan synthase beta chain: Clopa_3489.

Threonine biosynthesis, aspartate => homoserine => threonine (module M00018, complete in this genome)
Step 1: L-Aspartate <=> 4-Phospho-L-aspartate. Reaction R00480 (Clopa_0173, Clopa_1180, Clopa_4080), as in step 1 of module M00527.
Step 2: 4-Phospho-L-aspartate <=> L-Aspartate 4-semialdehyde. Reaction R02291 (Clopa_4723), as in step 2 of module M00527.
Step 3: L-Aspartate 4-semialdehyde <=> L-Homoserine. L-Homoserine + NAD+ <=> L-Aspartate 4-semialdehyde + NADH + H+ (R01773, EC 1.1.1.3). Catalysed by homoserine dehydrogenase: Clopa_3500. Alternatively: L-Homoserine + NADP+ <=> L-Aspartate 4-semialdehyde + NADPH + H+ (R01775, EC 1.1.1.3). Catalysed by homoserine dehydrogenase: Clopa_3500.
Step 4: L-Homoserine <=> O-Phospho-L-homoserine. ATP + L-Homoserine <=> ADP + O-Phospho-L-homoserine (R01771, EC 2.7.1.39). Catalysed by homoserine kinase: Clopa_3499.
Step 5: O-Phospho-L-homoserine <=> L-Threonine. O-Phospho-L-homoserine + H2O <=> L-Threonine + Orthophosphate (R01466, EC 4.2.3.1). Catalysed by threonine synthase: Clopa_1149, Clopa_3501.

Pantothenate biosynthesis, valine/L-aspartate => pantothenate (module M00119, complete in this genome)
Step 1: L-Valine <=> 3-Methyl-2-oxobutanoic acid. Reaction R01214 (Clopa_2981, Clopa_4784), as in step 5 of module M00019.
Step 2: 3-Methyl-2-oxobutanoic acid <=> 2-Dehydropantoate. 5,10-Methylenetetrahydrofolate + 3-Methyl-2-oxobutanoic acid + H2O <=> Tetrahydrofolate + 2-Dehydropantoate (R01226, EC 2.1.2.11). Catalysed by 3-methyl-2-oxobutanoate hydroxymethyltransferase: Clopa_3978.
Step 3: 2-Dehydropantoate <=> (R)-Pantoate. (R)-Pantoate + NADP+ <=> 2-Dehydropantoate + NADPH + H+ (R02472, EC 1.1.1.169). Catalysed by 2-dehydropantoate 2-reductase: Clopa_1125, Clopa_3581.
Step 4: New starting compound: L-Aspartate <=> beta-Alanine. L-Aspartate <=> beta-Alanine + CO2 (R00489, EC 4.1.1.11, 4.1.1.15). Catalysed by aspartate 1-decarboxylase: Clopa_3980; glutamate decarboxylase: Clopa_0605.
Step 5: (R)-Pantoate + beta-Alanine <=> Pantothenate. ATP + (R)-Pantoate + beta-Alanine <=> AMP + Diphosphate + Pantothenate (R02473, EC 6.3.2.1). Catalysed by pantoate--beta-alanine ligase: Clopa_3979.

Leucine biosynthesis, 2-oxoisovalerate => 2-oxoisocaproate (module M00432, complete in this genome)
Step 1: 3-Methyl-2-oxobutanoic acid + Acetyl-CoA <=> alpha-Isopropylmalate. alpha-Isopropylmalate + CoA <=> Acetyl-CoA + 3-Methyl-2-oxobutanoic acid + H2O (R01213, EC 2.3.3.13). Catalysed by 2-isopropylmalate synthase: Clopa_1748, Clopa_3987.
Step 2: alpha-Isopropylmalate <=> (2R,3S)-3-Isopropylmalate. alpha-Isopropylmalate <=> 2-Isopropylmaleate + H2O (R03968, EC 4.2.1.33). Catalysed by 3-isopropylmalate/(R)-2-methylmalate dehydratase large subunit: Clopa_2227; 3-isopropylmalate/(R)-2-methylmalate dehydratase small subunit: Clopa_2228. Then: (2R,3S)-3-Isopropylmalate <=> 2-Isopropylmaleate + H2O (R04001, EC 4.2.1.33). Catalysed by 3-isopropylmalate/(R)-2-methylmalate dehydratase large subunit: Clopa_2227; 3-isopropylmalate/(R)-2-methylmalate dehydratase small subunit: Clopa_2228.
Step 3: (2R,3S)-3-Isopropylmalate => 4-Methyl-2-oxopentanoate. (2R,3S)-3-Isopropylmalate + NAD+ <=> (2S)-2-Isopropyl-3-oxosuccinate + NADH + H+ (R04426, EC 1.1.1.85). Catalysed by 3-isopropylmalate dehydrogenase: Clopa_2229. Then: 4-Methyl-2-oxopentanoate + CO2 <=> (2S)-2-Isopropyl-3-oxosuccinate (R01652). Non-enzymatic.

dTDP-L-Rha biosynthesis, Glc-1P => dTDP-L-Rha (module M00793, complete in this genome)
Step 1: D-Glucose 1-phosphate <=> dTDP-glucose. dTTP + D-Glucose 1-phosphate <=> Diphosphate + dTDP-glucose (R02328, EC 2.7.7.24). Catalysed by glucose-1-phosphate thymidylyltransferase: Clopa_0872, Clopa_3049.
Step 2: dTDP-glucose <=> dTDP-4-oxo-6-deoxy-D-glucose. dTDP-glucose <=> dTDP-4-oxo-6-deoxy-D-glucose + H2O (R06513, EC 4.2.1.46). Catalysed by dTDP-glucose 4,6-dehydratase: Clopa_0873, Clopa_3048.
Step 3: dTDP-4-oxo-6-deoxy-D-glucose <=> dTDP-4-dehydro-beta-L-rhamnose (R06514, EC 5.1.3.13). Catalysed by dTDP-4-dehydrorhamnose 3,5-epimerase: Clopa_0874, Clopa_3047.
Step 4: dTDP-4-dehydro-beta-L-rhamnose <=> dTDP-L-rhamnose. dTDP-L-rhamnose + NADP+ <=> dTDP-4-dehydro-beta-L-rhamnose + NADPH + H+ (R02777, EC 1.1.1.133). Catalysed by dTDP-4-dehydrorhamnose reductase: Clopa_0852, Clopa_1669, Clopa_3028.

Heme biosynthesis, archaea, siroheme => heme (module M00847, complete in this genome)
Step 1: Siroheme <=> 12,18-Didecarboxysiroheme. Siroheme <=> 12,18-Didecarboxysiroheme + 2 CO2 (R12000, EC 4.1.1.111). Catalysed by siroheme decarboxylase: Clopa_0540, Clopa_0541.
Step 2: 12,18-Didecarboxysiroheme <=> Fe-coproporphyrin III (R12001). Catalysed by Fe-coproporphyrin III synthase: Clopa_0538.
Step 3: Fe-coproporphyrin III <=> Heme. Fe-coproporphyrin III + 2 S-Adenosyl-L-methionine <=> Heme + 2 CO2 + 2 5'-Deoxyadenosine + 2 L-Methionine (R12002, EC 1.3.98.6). Catalysed by AdoMet-dependent heme synthase: Clopa_0539.

Cysteine biosynthesis, serine => cysteine (module M00021, complete in this genome)
Step 1: L-Serine <=> O-Acetyl-L-serine. L-Serine + Acetyl-CoA <=> O-Acetyl-L-serine + CoA (R00586, EC 2.3.1.30). Catalysed by serine O-acetyltransferase: Clopa_0445, Clopa_0866, Clopa_1274.
Step 2: O-Acetyl-L-serine + Hydrogen sulfide <=> L-Cysteine. O-Acetyl-L-serine + Hydrogen sulfide <=> L-Cysteine + Acetate (R00897, EC 2.5.1.47). Catalysed by cysteine synthase: Clopa_0533, Clopa_1757, Clopa_3188, Clopa_4043, Clopa_4192, Clopa_4205.

Riboflavin biosynthesis, plants and bacteria, GTP => riboflavin/FMN/FAD (module M00125, partly present)
Step 1: GTP <=> 2,5-Diamino-6-(5-phospho-D-ribosylamino)pyrimidin-4(3H)-one. GTP + 4 H2O <=> Formate + 2,5-Diamino-6-(5-phospho-D-ribosylamino)pyrimidin-4(3H)-one + 2 Orthophosphate (R00425, EC 3.5.4.25). Catalysed by 3,4-dihydroxy 2-butanone 4-phosphate synthase / GTP cyclohydrolase II: Clopa_0219.
Step 2: 2,5-Diamino-6-(5-phospho-D-ribosylamino)pyrimidin-4(3H)-one <=> 5-Amino-6-(5'-phosphoribosylamino)uracil. 2,5-Diamino-6-(5-phospho-D-ribosylamino)pyrimidin-4(3H)-one + H2O <=> 5-Amino-6-(5'-phosphoribosylamino)uracil + Ammonia (R03459, EC 3.5.4.26). Catalysed by diaminohydroxyphosphoribosylaminopyrimidine deaminase / 5-amino-6-(5-phosphoribosylamino)uracil reductase: Clopa_0221.
Step 3: 5-Amino-6-(5'-phosphoribosylamino)uracil <=> 5-Amino-6-(5'-phospho-D-ribitylamino)uracil. 5-Amino-6-(5'-phospho-D-ribitylamino)uracil + NADP+ <=> 5-Amino-6-(5'-phosphoribosylamino)uracil + NADPH + H+ (R03458, EC 1.1.1.193). Catalysed by diaminohydroxyphosphoribosylaminopyrimidine deaminase / 5-amino-6-(5-phosphoribosylamino)uracil reductase: Clopa_0221.
Step 4: 5-Amino-6-(5'-phospho-D-ribitylamino)uracil <=> 5-Amino-6-(1-D-ribitylamino)uracil. Reaction R07280. No gene is listed for this step.
Step 5: New starting compound: D-Ribulose 5-phosphate <=> L-3,4-Dihydroxybutan-2-one 4-phosphate. D-Ribulose 5-phosphate <=> L-3,4-Dihydroxybutan-2-one 4-phosphate + Formate (R07281, EC 4.1.99.12). Catalysed by 3,4-dihydroxy 2-butanone 4-phosphate synthase / GTP cyclohydrolase II: Clopa_0219.
Step 6: 5-Amino-6-(1-D-ribitylamino)uracil + L-3,4-Dihydroxybutan-2-one 4-phosphate <=> 6,7-Dimethyl-8-(D-ribityl)lumazine. 5-Amino-6-(1-D-ribitylamino)uracil + L-3,4-Dihydroxybutan-2-one 4-phosphate <=> 6,7-Dimethyl-8-(D-ribityl)lumazine + 2 H2O + Orthophosphate (R04457, EC 2.5.1.78). Catalysed by 6,7-dimethyl-8-ribityllumazine synthase: Clopa_0218.
Step 7: 6,7-Dimethyl-8-(D-ribityl)lumazine <=> Riboflavin. 2 6,7-Dimethyl-8-(D-ribityl)lumazine <=> Riboflavin + 5-Amino-6-(1-D-ribitylamino)uracil (R00066, EC 2.5.1.9). Catalysed by riboflavin synthase: Clopa_0220.
Step 8: Riboflavin <=> FMN. ATP + Riboflavin <=> ADP + FMN (R00549, EC 2.7.1.26). Catalysed by riboflavin kinase / FMN adenylyltransferase: Clopa_2596.
Step 9: FMN <=> FAD. ATP + FMN <=> Diphosphate + FAD (R00161, EC 2.7.7.2). Catalysed by riboflavin kinase / FMN adenylyltransferase: Clopa_2596.

C5 isoprenoid biosynthesis, non-mevalonate pathway (module M00096, partly present)
Step 1: D-Glyceraldehyde 3-phosphate + Pyruvate <=> 1-Deoxy-D-xylulose 5-phosphate. Pyruvate + D-Glyceraldehyde 3-phosphate <=> 1-Deoxy-D-xylulose 5-phosphate + CO2 (R05636, EC 2.2.1.7). Catalysed by 1-deoxy-D-xylulose-5-phosphate synthase: Clopa_2827.
Step 2: 1-Deoxy-D-xylulose 5-phosphate <=> 2-C-Methyl-D-erythritol 4-phosphate. 2-C-Methyl-D-erythritol 4-phosphate + NADP+ <=> 1-Deoxy-D-xylulose 5-phosphate + NADPH + H+ (R05688, EC 1.1.1.267). Catalysed by 1-deoxy-D-xylulose-5-phosphate reductoisomerase: Clopa_2584.
Step 3: 2-C-Methyl-D-erythritol 4-phosphate <=> 4-(Cytidine 5'-diphospho)-2-C-methyl-D-erythritol. 2-C-Methyl-D-erythritol 4-phosphate + CTP <=> 4-(Cytidine 5'-diphospho)-2-C-methyl-D-erythritol + Diphosphate (R05633, EC 2.7.7.60). Catalysed by 2-C-methyl-D-erythritol 4-phosphate cytidylyltransferase: Clopa_4538.
Step 4: 4-(Cytidine 5'-diphospho)-2-C-methyl-D-erythritol <=> 2-Phospho-4-(cytidine 5'-diphospho)-2-C-methyl-D-erythritol. 4-(Cytidine 5'-diphospho)-2-C-methyl-D-erythritol + ATP <=> 2-Phospho-4-(cytidine 5'-diphospho)-2-C-methyl-D-erythritol + ADP (R05634, EC 2.7.1.148). Catalysed by 4-diphosphocytidyl-2-C-methyl-D-erythritol kinase: Clopa_0365.
Step 5: 2-Phospho-4-(cytidine 5'-diphospho)-2-C-methyl-D-erythritol <=> 2-C-Methyl-D-erythritol 2,4-cyclodiphosphate. 2-Phospho-4-(cytidine 5'-diphospho)-2-C-methyl-D-erythritol <=> 2-C-Methyl-D-erythritol 2,4-cyclodiphosphate + CMP (R05637, EC 4.6.1.12). Catalysed by 2-C-methyl-D-erythritol 2,4-cyclodiphosphate synthase: Clopa_0228.
Step 6: 2-C-Methyl-D-erythritol 2,4-cyclodiphosphate <=> 1-Hydroxy-2-methyl-2-butenyl 4-diphosphate. 2-C-Methyl-D-erythritol 2,4-cyclodiphosphate + 2 Reduced ferredoxin <=> 1-Hydroxy-2-methyl-2-butenyl 4-diphosphate + H2O + 2 Oxidized ferredoxin (R08689, EC 1.17.7.1). Catalysed by (E)-4-hydroxy-3-methylbut-2-enyl-diphosphate synthase: Clopa_2586. Alternatively: 1-Hydroxy-2-methyl-2-butenyl 4-diphosphate + H2O + Oxidized flavodoxin <=> 2-C-Methyl-D-erythritol 2,4-cyclodiphosphate + Reduced flavodoxin (R10859, EC 1.17.7.3). Catalysed by (E)-4-hydroxy-3-methylbut-2-enyl-diphosphate synthase: Clopa_2586.
Step 7: 1-Hydroxy-2-methyl-2-butenyl 4-diphosphate <=> Isopentenyl diphosphate. 1-Hydroxy-2-methyl-2-butenyl 4-diphosphate + 2 Reduced ferredoxin + 2 H+ <=> Isopentenyl diphosphate + 2 Oxidized ferredoxin + H2O (R05884, EC 1.17.7.4). Catalysed by 4-hydroxy-3-methylbut-2-en-1-yl diphosphate reductase: Clopa_2668.
Step 8: Isopentenyl diphosphate <=> Dimethylallyl diphosphate. Reaction R01123. No gene is listed for this step.

Heme biosynthesis, plants and bacteria, glutamate => heme (module M00121, partly present)
Step 1: L-Glutamate <=> L-Glutamyl-tRNA(Glu). tRNA(Glu) + L-Glutamate + ATP <=> L-Glutamyl-tRNA(Glu) + Diphosphate + AMP (R05578, EC 6.1.1.17). Catalysed by glutamyl-tRNA synthetase: Clopa_3348.
Step 2: L-Glutamyl-tRNA(Glu) <=> (S)-4-Amino-5-oxopentanoate. L-Glutamyl-tRNA(Glu) + NADPH + H+ <=> (S)-4-Amino-5-oxopentanoate + tRNA(Glu) + NADP+ (R04109, EC 1.2.1.70). Catalysed by glutamyl-tRNA reductase: Clopa_4339.
Step 3: (S)-4-Amino-5-oxopentanoate <=> 5-Aminolevulinate. 5-Aminolevulinate <=> (S)-4-Amino-5-oxopentanoate (R02272, EC 5.4.3.8). Catalysed by glutamate-1-semialdehyde 2,1-aminomutase: Clopa_4336.
Step 4: 5-Aminolevulinate <=> Porphobilinogen. 2 5-Aminolevulinate <=> Porphobilinogen + 2 H2O (R00036, EC 4.2.1.24). Catalysed by porphobilinogen synthase: Clopa_1199.
Step 5: Porphobilinogen <=> Hydroxymethylbilane. 4 Porphobilinogen + H2O <=> Hydroxymethylbilane + 4 Ammonia (R00084, EC 2.5.1.61). Catalysed by hydroxymethylbilane synthase: Clopa_4338.
Step 6: Hydroxymethylbilane <=> Uroporphyrinogen III. Hydroxymethylbilane <=> Uroporphyrinogen III + H2O (R03165, EC 4.2.1.75). Catalysed by uroporphyrinogen III methyltransferase / synthase: Clopa_4337.
Step 7: Uroporphyrinogen III <=> Coproporphyrinogen III. Reaction R03197. No gene is listed for this step.
Step 8: Coproporphyrinogen III <=> Protoporphyrinogen IX. Reaction R03220 or R06895. No gene is listed for this step.
Step 9: Protoporphyrinogen IX <=> Protoporphyrin. Protoporphyrinogen IX + 3 Quinone <=> Protoporphyrin + 3 Hydroquinone (R09489, EC 1.3.5.3). Catalysed by menaquinone-dependent protoporphyrinogen oxidase: Clopa_0488.
Step 10: Protoporphyrin <=> Heme. Reaction R00310. No gene is listed for this step.

Siroheme biosynthesis, glutamyl-tRNA => siroheme (module M00846, partly present)
Step 1: L-Glutamyl-tRNA(Glu) <=> (S)-4-Amino-5-oxopentanoate. Reaction R04109 (Clopa_4339), as in step 2 of module M00121.
Step 2: (S)-4-Amino-5-oxopentanoate <=> 5-Aminolevulinate. Reaction R02272 (Clopa_4336), as in step 3 of module M00121.
Step 3: 5-Aminolevulinate <=> Porphobilinogen. Reaction R00036 (Clopa_1199), as in step 4 of module M00121.
Step 4: Porphobilinogen <=> Hydroxymethylbilane. Reaction R00084 (Clopa_4338), as in step 5 of module M00121.
Step 5: Hydroxymethylbilane <=> Uroporphyrinogen III. Reaction R03165 (Clopa_4337), as in step 6 of module M00121.
Step 6: Uroporphyrinogen III <=> Precorrin 2. 2 S-Adenosyl-L-methionine + Uroporphyrinogen III <=> 2 S-Adenosyl-L-homocysteine + Precorrin 2 (R03194, EC 2.1.1.107). Catalysed by uroporphyrinogen III methyltransferase / synthase: Clopa_4337.
Step 7: Precorrin 2 <=> Sirohydrochlorin. Precorrin 2 + NAD+ <=> Sirohydrochlorin + NADH + H+ (R03947, EC 1.3.1.76). Catalysed by precorrin-2 dehydrogenase: Clopa_4355.
Step 8: Sirohydrochlorin <=> Siroheme. Reaction R02864. No gene is listed for this step.

Shikimate pathway, phosphoenolpyruvate + erythrose-4P => chorismate (module M00022, partly present)
Step 1: Phosphoenolpyruvate + D-Erythrose 4-phosphate <=> 2-Dehydro-3-deoxy-D-arabino-heptonate 7-phosphate. Phosphoenolpyruvate + D-Erythrose 4-phosphate + H2O <=> 2-Dehydro-3-deoxy-D-arabino-heptonate 7-phosphate + Orthophosphate (R01826, EC 2.5.1.54). Catalysed by 3-deoxy-7-phosphoheptulonate synthase: Clopa_4665.
Step 2: 2-Dehydro-3-deoxy-D-arabino-heptonate 7-phosphate <=> 3-Dehydroquinate. 2-Dehydro-3-deoxy-D-arabino-heptonate 7-phosphate <=> 3-Dehydroquinate + Orthophosphate (R03083, EC 4.2.3.4). Catalysed by 3-dehydroquinate synthase: Clopa_4663.
Step 3: 3-Dehydroquinate <=> 3-Dehydroshikimate. 3-Dehydroquinate <=> 3-Dehydroshikimate + H2O (R03084, EC 4.2.1.10). Catalysed by 3-dehydroquinate dehydratase II: Clopa_4658.
Step 4: 3-Dehydroshikimate <=> Shikimate. Reaction R02413. No gene is listed for this step.
Step 5: Shikimate <=> Shikimate 3-phosphate. ATP + Shikimate <=> ADP + Shikimate 3-phosphate (R02412, EC 2.7.1.71). Catalysed by shikimate kinase: Clopa_4659.
Step 6: Shikimate 3-phosphate <=> 5-O-(1-Carboxyvinyl)-3-phosphoshikimate. Phosphoenolpyruvate + Shikimate 3-phosphate <=> Orthophosphate + 5-O-(1-Carboxyvinyl)-3-phosphoshikimate (R03460, EC 2.5.1.19). Catalysed by 3-phosphoshikimate 1-carboxyvinyltransferase: Clopa_4662.
Step 7: 5-O-(1-Carboxyvinyl)-3-phosphoshikimate <=> Chorismate. 5-O-(1-Carboxyvinyl)-3-phosphoshikimate <=> Chorismate + Orthophosphate (R01714, EC 4.2.3.5). Catalysed by chorismate synthase: Clopa_4661.

Ornithine-ammonia cycle (module M00978, partly present)
Step 1: Ammonia <=> L-Glutamine. ATP + L-Glutamate + Ammonia <=> ADP + Orthophosphate + L-Glutamine (R00253, EC 6.3.1.2). Catalysed by glutamine synthetase: Clopa_4623.
Step 2: L-Glutamine <=> Carbamoyl phosphate. 2 ATP + L-Glutamine + HCO3- + H2O <=> 2 ADP + Orthophosphate + L-Glutamate + Carbamoyl phosphate (R00575, EC 6.3.5.5). Catalysed by carbamoyl-phosphate synthase large subunit: Clopa_1632; carbamoyl-phosphate synthase small subunit: Clopa_1631.
Step 3: Carbamoyl phosphate <=> L-Citrulline. Carbamoyl phosphate + L-Ornithine <=> Orthophosphate + L-Citrulline (R01398, EC 2.1.3.3). Catalysed by ornithine carbamoyltransferase: Clopa_0217.
Step 4: L-Citrulline <=> N-(L-Arginino)succinate. ATP + L-Citrulline + L-Aspartate <=> AMP + Diphosphate + N-(L-Arginino)succinate (R01954, EC 6.3.4.5). Catalysed by argininosuccinate synthase: Clopa_3426.
Step 5: N-(L-Arginino)succinate <=> L-Arginine. N-(L-Arginino)succinate <=> Fumarate + L-Arginine (R01086, EC 4.3.2.1). Catalysed by argininosuccinate lyase: Clopa_3425.
Step 6: L-Arginine <=> CO2 + Ammonia. Reaction R13308. No gene is listed for this step.

Phenylalanine biosynthesis, chorismate => phenylpyruvate => phenylalanine (module M00024, partly present)
Step 1: Chorismate <=> Prephenate (R01715, EC 5.4.99.5). Catalysed by chorismate mutase: Clopa_3498.
Step 2: Prephenate <=> Phenylpyruvate. Prephenate <=> Phenylpyruvate + H2O + CO2 (R01373, EC 4.2.1.51). Catalysed by prephenate dehydratase: Clopa_3986.
Step 3: Phenylpyruvate <=> L-Phenylalanine. L-Phenylalanine + 2-Oxoglutarate <=> Phenylpyruvate + L-Glutamate (R00694, EC 2.6.1.1, 2.6.1.9). Catalysed by aspartate aminotransferase: Clopa_2608; histidinol-phosphate aminotransferase: Clopa_4050, Clopa_4187; aspartate aminotransferase: Clopa_3657.

C10-C20 isoprenoid biosynthesis, bacteria (module M00364, partly present)
Step 1: Dimethylallyl diphosphate + Isopentenyl diphosphate <=> Geranyl diphosphate. Dimethylallyl diphosphate + Isopentenyl diphosphate <=> Diphosphate + Geranyl diphosphate (R01658, EC 2.5.1.1). Catalysed by geranylgeranyl diphosphate synthase, type II: Clopa_2829.
Step 2: Geranyl diphosphate + Isopentenyl diphosphate <=> trans,trans-Farnesyl diphosphate. Geranyl diphosphate + Isopentenyl diphosphate <=> Diphosphate + trans,trans-Farnesyl diphosphate (R02003, EC 2.5.1.10). Catalysed by geranylgeranyl diphosphate synthase, type II: Clopa_2829.
Step 3: trans,trans-Farnesyl diphosphate + Isopentenyl diphosphate <=> Geranylgeranyl diphosphate. trans,trans-Farnesyl diphosphate + Isopentenyl diphosphate <=> Diphosphate + Geranylgeranyl diphosphate (R02061, EC 2.5.1.29). Catalysed by geranylgeranyl diphosphate synthase, type II: Clopa_2829.

Trehalose biosynthesis, D-glucose-1P => trehalose (module M00565, partly present)
Step 1: D-Glucose 1-phosphate <=> ADP-glucose. ATP + D-Glucose 1-phosphate <=> Diphosphate + ADP-glucose (R00948, EC 2.7.7.27). Catalysed by glucose-1-phosphate adenylyltransferase: Clopa_2381, Clopa_2382.
Step 2: ADP-glucose <=> Amylose. ADP-glucose + Amylose <=> ADP + Amylose (R02421, EC 2.4.1.21). Catalysed by starch synthase: Clopa_2380.
Step 3: Amylose <=> Starch (R02110, EC 2.4.1.18). Catalysed by 1,4-alpha-glucan branching enzyme: Clopa_3174.
Step 4: Starch <=> Maltodextrin. Reaction R11261. No gene is listed for this step.
Step 5: Maltodextrin <=> 1-alpha-D-[(1->4)-alpha-D-Glucosyl](n-1)-alpha-D-glucopyranoside. Reaction R01824. No gene is listed for this step.
Step 6: 1-alpha-D-[(1->4)-alpha-D-Glucosyl](n-1)-alpha-D-glucopyranoside <=> alpha,alpha-Trehalose. Reaction R11256. No gene is listed for this step.

Further reactions
* Acetyl-CoA <=> Acetoacetyl-CoA. 2 Acetyl-CoA <=> CoA + Acetoacetyl-CoA (R00238, EC 2.3.1.9). Catalysed by acetyl-CoA C-acetyltransferase: Clopa_2102, Clopa_3269, Clopa_4387.
* 2-Phosphoglycolate <=> Glycolate. 2-Phosphoglycolate + H2O <=> Glycolate + Orthophosphate (R01334, EC 3.1.3.18). Catalysed by phosphoglycolate phosphatase: Clopa_0418, Clopa_2367.
* Hydrogen peroxide <=> Oxygen. 2 Hydrogen peroxide <=> Oxygen + 2 H2O (R00009, EC 1.11.1.6). Catalysed by catalase: Clopa_0741.
* Glyoxylate + L-Glutamate <=> 2-Oxoglutarate + Glycine. Glycine + 2-Oxoglutarate <=> Glyoxylate + L-Glutamate (R00372, EC 2.6.1.-). Catalysed by 2-aminoadipate transaminase: Clopa_0749.
* Glycine <=> L-Serine. 5,10-Methylenetetrahydrofolate + Glycine + H2O <=> Tetrahydrofolate + L-Serine (R00945, EC 2.1.2.1). Catalysed by glycine hydroxymethyltransferase: Clopa_2339.
* Hydroxypyruvate <=> D-Glycerate. D-Glycerate + NAD+ <=> Hydroxypyruvate + NADH + H+ (R01388, EC 1.1.1.81). Catalysed by glyoxylate/hydroxypyruvate/2-ketogluconate reductase: Clopa_4676.
* Hydroxypyruvate <=> D-Glycerate. D-Glycerate + NADP+ <=> Hydroxypyruvate + NADPH + H+ (R01392, EC 1.1.1.79, 1.1.1.81). Catalysed by glyoxylate/hydroxypyruvate/2-ketogluconate reductase: Clopa_4676.
* 2-Methoxy-6-all-trans-polyprenyl-1,4-benzoquinol <=> 5-Methoxy-2-methyl-3-(all-trans-polyprenyl)benzene-1,4-diol. S-Adenosyl-L-methionine + 2-Methoxy-6-all-trans-polyprenyl-1,4-benzoquinol <=> S-Adenosyl-L-homocysteine + 5-Methoxy-2-methyl-3-(all-trans-polyprenyl)benzene-1,4-diol (R09737, EC 2.1.1.201). Catalysed by demethylmenaquinone methyltransferase / 2-methoxy-6-polyprenyl-1,4-benzoquinol methylase: Clopa_1969.
* 3,4-Dihydroxy-L-phenylalanine <=> 4,5-seco-Dopa. 3,4-Dihydroxy-L-phenylalanine + Oxygen <=> 4,5-seco-Dopa (R08836, EC 1.13.11.-). Catalysed by 4,5-DOPA dioxygenase extradiol: Clopa_2371.
